Cardiolipin Biosynthesis CL(12:0/14:0/14:0/22:0) (PW266112)

Organism: Mus musculus
Category: Metabolic
Propagated by homology from PW191620

Summary:
Cardiolipin (CL) is an important component of the inner mitochondrial membrane where it constitutes about 20% of the total lipid composition. It is essential for the optimal function of numerous enzymes that are involved in mitochondrial energy metabolism (Wikipedia). Cardiolipin biosynthesis occurs mainly in the mitochondria, but there also exists an alternative synthesis route for CDP-diacylglycerol that takes place in the endoplasmic reticulum. This second route may supplement this pathway. All membrane-localized enzymes are coloured dark green in the image. First, dihydroxyacetone phosphate (or glycerone phosphate) from glycolysis is used by the cytosolic enzyme glycerol-3-phosphate dehydrogenase [NAD(+)] to synthesize sn-glycerol 3-phosphate. Second, the mitochondrial outer membrane enzyme glycerol-3-phosphate acyltransferase esterifies an acyl-group to the sn-1 position of sn-glycerol 3-phosphate to form 1-acyl-sn-glycerol 3-phosphate (lysophosphatidic acid or LPA). Third, the enzyme 1-acyl-sn-glycerol-3-phosphate acyltransferase converts LPA into phosphatidic acid (PA or 1,2-diacyl-sn-glycerol 3-phosphate) by esterifying an acyl-group to the sn-2 position of the glycerol backbone. PA is then transferred to the inner mitochondrial membrane to continue cardiolipin synthesis. Fourth, magnesium-dependent phosphatidate cytidylyltransferase catalyzes the conversion of PA into CDP-diacylglycerol. Fifth, CDP-diacylglycerol--glycerol-3-phosphate 3-phosphatidyltransferase synthesizes phosphatidylglycerophosphate (PGP). Sixth, phosphatidylglycerophosphatase and protein-tyrosine phosphatase dephosphorylates PGP to form phosphatidylglycerol (PG). Last, cardiolipin synthase catalyzes the synthesis of cardiolipin by transferring a phosphatidyl group from a second CDP-diacylglycerol to PG. It requires a divalent metal cation cofactor.

Reactions among these elements:
1. Dihydroxyacetone phosphate + NADH => Glycerol 3-phosphate + NAD; catalyst: Glycerol-3-phosphate dehydrogenase [NAD(+)], cytoplasmic (Gpd1)
2. Lauroyl-CoA + Glycerol 3-phosphate => Coenzyme A + LysoPA(12:0/0:0); catalyst: Glycerol-3-phosphate acyltransferase (Gpam), glycerol-3-phosphate acyltransferase

Proteins:
Glycerol-3-phosphate dehydrogenase [NAD(+)], cytoplasmic (Gpd1, P13707); Glycerol-3-phosphate dehydrogenase [NAD(+)], cytoplasmic (Gpd1, Q5DTS5); 1-Acyl-sn-glycerol-3-phosphate acyltransferase epsilon (Agpat5, Q9D1E8); 1-acyl-sn-glycerol-3-phosphate acyltransferase epsilon (Agpat5, Q8CGN6); Phosphatidate cytidylyltransferase 2 (Cds2, Q99L43); Phosphatidate cytidylyltransferase 2 (Cds2, Q6NSU1); CDP-diacylglycerol--glycerol-3-phosphate 3-phosphatidyltransferase, mitochondrial (Pgs1, Q8BHF7); CDP-diacylglycerol--glycerol-3-phosphate 3-phosphatidyltransferase, mitochondrial (Pgs1, Q8R4R7); Phosphatidylglycerophosphatase and protein-tyrosine phosphatase 1 (Ptpmt1, Q66GT5); Phosphatidylglycerophosphatase and protein-tyrosine phosphatase 1 (Ptpmt1, Q9D622); Glycerol-3-phosphate acyltransferase; Cardiolipin synthase

Genes in the diagram:
Gpam, Crls1

Metabolites:
CDP-DG(12:0/14:0); CDP-DG(14:0/22:0); CL(12:0/14:0/14:0/22:0); Coenzyme A; Cytidine monophosphate; Cytidine triphosphate; Dihydroxyacetone phosphate; Glycerol 3-phosphate; Hydrogen Ion; Lauroyl-CoA; LysoPA(12:0/0:0); NAD; NADH; PA(12:0/14:0); PG(16:0/16:0); PGP(12:0/14:0); Phosphate; Pyrophosphate; Tetradecanoyl-CoA ; Water